Lipids in an organism or community that the file does not name
Subsystem of SRR9220484.asm1 (Gibbons-Lab/2021_microbiome_course_data), a genome-scale metabolic model of an organism or community that the file does not name. It holds 10 reactions and 12 genes.
The model file names no subsystems; reactions are grouped by the subsystem or pathway that their identifiers have in BiGG, VMH, KEGG or MetaCyc, so a group may be only a fragment of its pathway.

1. Acetyl CoA C acyltransferase  decanoyl CoA, EC 2.3.1.16
   Acetyl-CoA + Decanoyl CoA <-> 3-Oxododecanoyl-CoA + CoA  (cytosol)
   Genes: k141_88_79
   Rhea 31183, 31184; KEGG R04742; MetaNetX MNXR95200

2. Acetyl CoA C acyltransferase  dodecanoyl CoA
   Acetyl-CoA + Dodecanoyl CoA n C120CoA <-> 3-Oxotetradecanoyl-CoA + CoA  (cytosol)
   Genes: k141_88_79
   MetaNetX MNXR95202

3. Acyl CoA dehydrogenase  decanoyl CoA, EC 1.3.99.3
   Decanoyl CoA + NAD+ <-> Trans-Dec-2-enoyl-CoA + H+ + NADH  (cytosol)
   Genes: k141_35_97
   MetaNetX MNXR95312

4. Acyl CoA dehydrogenase  dodecanoyl CoA
   Dodecanoyl CoA n C120CoA + NAD+ <-> H+ + NADH + Trans Dodec 2 enoyl CoA  (cytosol)
   Genes: k141_35_97
   MetaNetX MNXR95314

5. 3 hydroxyacyl CoA dehydratase  3 hydroxydodecanoyl CoA, EC 4.2.1.17, 4.2.1.74
   (S)-3-Hydroxydodecanoyl-CoA <-> H2O + Trans Dodec 2 enoyl CoA  (cytosol)
   Genes: k141_3_7
   Rhea 31075, 31076; KEGG R04170; MetaNetX MNXR97890

6. Acyl-CoA dehydrogenase (hexadecanoyl-CoA)
   NAD+ + Palmitoyl-CoA (n-C16:0CoA) <-> H+ + Trans-Hexadec-2-enoyl-CoA + NADH  (cytosol)
   Genes: k141_35_97 or k141_70_5
   Rhea 46072, 46073; MetaNetX MNXR95316

7. 3 hydroxyacyl CoA dehydrogenase  acetoacetyl CoA, EC 1.1.1.35
   Acetoacetyl-CoA + H+ + NADH <-> S 3 Hydroxybutyryl CoA + NAD+  (cytosol)
   Genes: k141_3_9
   Rhea 30799, 30800; KEGG R01975; MetaNetX MNXR100541

8. 3 hydroxyacyl CoA dehydratase  3 hydroxybutanoyl CoA, EC 4.2.1.150, 4.2.1.17, 4.2.1.55
   S 3 Hydroxybutyryl CoA <-> Crotonoyl-CoA + H2O  (cytosol)
   Genes: k141_3_7
   Rhea 26558, 26559; KEGG R03026; MetaNetX MNXR97883

9. 3 hydroxyacyl CoA dehydrogenase
   3-Hydroxy-2-methylpropanoate + NAD+ -> H+ + S Methylmalonate semialdehyde + NADH  (cytosol)
   Genes: k141_3_9
   MetaNetX MNXR100553

10. B-ketoacyl synthetase (n-C14:0), EC 2.3.1.41
   Acetyl-CoA + 17 H+ + 6 Malonyl CoA + 12 NADPH -> 6 CO2 + 7 CoA + 5 H2O + 12 NADP+ + Tetradecanoate (n-C14:0)  (cytosol)
   Genes: (k141_109_53 and k141_137_41 and k141_137_42 and k141_137_43 and k141_137_45) or (k141_114_40 and k141_137_41 and k141_137_42 and k141_137_43 and k141_137_45 and k141_47_97)
   MetaNetX MNXR100917

Genes: k141_88_79, k141_35_97, k141_70_5, k141_3_7, k141_3_9, k141_109_53, k141_137_41, k141_137_42, k141_137_43, k141_137_45, k141_114_40, k141_47_97